Pathway: Sulfur relay system - Rheinheimera sp. F8
KEGG pathway rhei04122
Organism: Rheinheimera sp. F8 (Prokaryotes > Bacteria > other Gammaproteobacteria > Rheinheimera)
Genes are placed on KEGG's reference pathway by orthology. The organism may not use every step.
Class: Genetic Information Processing > Folding, sorting and degradation

[Interactions and regulation (reference wiring, genes placed by orthology)]
* ATY27_03715 [iscS]/ATY27_13225 [iscS]/ATY27_16810 [iscS] activates ATY27_02090 [tusA].
* ATY27_02090 [tusA] activates ATY27_15105 [tusD].
* ATY27_15105 [tusD] activates ATY27_15110 [tusC] and ATY27_15120 [tusE].
* ATY27_15115 [tusB] activates ATY27_15110 [tusC].
* ATY27_03715 [iscS]/ATY27_13225 [iscS]/ATY27_16810 [iscS] activates ATY27_04395 [thiI]/ATY27_12545 [thiI].

[Genes]
* ATY27_03715: cysteine desulfurase [K04487; EC 2.8.1.7]
* ATY27_13225: cysteine desulfurase [K04487; EC 2.8.1.7]
* ATY27_16810: cysteine desulfurase [K04487; EC 2.8.1.7]
* ATY27_02090: hypothetical protein [K04085; EC 2.8.1.-]
* ATY27_15115: hypothetical protein [K07237]
* ATY27_15110: hypothetical protein [K07236]
* ATY27_15105: hypothetical protein [K07235; EC 2.8.1.-]
* ATY27_15120: sulfur relay protein TusE [K11179; EC 2.8.1.-]
* ATY27_04395: tRNA s(4)U8 sulfurtransferase [K03151; EC 2.8.1.4]
* ATY27_12545: tRNA s(4)U8 sulfurtransferase [K03151; EC 2.8.1.4]
